AGORA2 Shigella dysenteriae 1617: Valine, leucine, and isoleucine metabolism
Organism: Shigella dysenteriae 1617
26 reactions and 26 genes.

reaction | equation | compartment | EC | gene rule | PMID
dihydroxy-acid dehydratase (2,3-dihydroxy-3-methylbutanoate) | (R)-2,3-Dihydroxy-3-methylbutanoate => 3-methyl-2-oxobutanoate + Water | cytosol | 4.2.1.9 | 754093.3.1027.peg | -
3-methyl-2-oxobutanoate synthase | 3-Carboxy-3-hydroxy-4-methylpentanoate + Coenzyme A + proton <=> 3-methyl-2-oxobutanoate + Acetyl-CoA + Water | cytosol | 2.3.3.13, 4.1.3.12 | 754093.3.4037.peg | -
Valine Transaminase | 2-Oxoglutarate + L-valine <=> 3-methyl-2-oxobutanoate + L-glutamate | cytosol | 2.6.1.42, 2.6.1.6 | 754093.3.1026_18.peg | -
Valine-pyruvate aminotransferase, reversible | Pyruvate + L-valine <=> 3-methyl-2-oxobutanoate + L-alanine | cytosol | 2.6.1.66 | 754093.3.2562.peg | -
Isoleucine Transaminase | 2-Oxoglutarate + L-isoleucine <=> 3-methyl-2-oxopentanoate + L-glutamate | cytosol | 2.6.1.42 | 754093.3.1026_18.peg | -
2-oxoisovalerate dehydrogenase (acylating; 3-methyl-2-oxopentanoate) | 3-methyl-2-oxopentanoate + Coenzyme A + Nicotinamide adenine dinucleotide => 2-methylbutanoyl-CoA(4-) + Carbon dioxide + Nicotinamide adenine dinucleotide - reduced | cytosol | 1.2.1.25 | - | -
Leucine Transaminase | 2-Oxoglutarate + L-leucine <=> 4-methyl-2-oxopentanoate + L-glutamate | cytosol | 2.6.1.42, 2.6.1.6, 2.6.1.67 | 754093.3.1026_18.peg | -
2-oxoisovalerate dehydrogenase (acylating; 4-methyl-2-oxopentaoate) | 4-methyl-2-oxopentanoate + Coenzyme A + Nicotinamide adenine dinucleotide <=> Carbon dioxide + Isovaleryl-CoA + Nicotinamide adenine dinucleotide - reduced | cytosol | 1.2.1.25 | - | -
3 hydroxyisobutyrate dehydrogenase | 3-hydroxy-2-methylpropanoate + Nicotinamide adenine dinucleotide => 2-methyl-3-oxopropanoate + proton + Nicotinamide adenine dinucleotide - reduced | cytosol | 1.1.1.31 | SD1617_RS04965 or SD1617_RS06770 | -
(2R,3S)-3-methylmalate:NAD+ oxidoreductase | D-erythro-3-Methylmalate + Nicotinamide adenine dinucleotide => 2-Oxobutanoate + Carbon dioxide + Nicotinamide adenine dinucleotide - reduced | cytosol | - | 754093.3.4038.peg | -
(S)-2-Aceto-2-hydroxybutanoate pyruvate-lyase (carboxylating) | 2-Oxobutanoate + Hydroxy ethyl Thiamin diphosphate <=> (S)-2-Aceto-2-hydroxybutanoate + Thiamine diphosphate | cytosol | 2.2.1.6 | 754093.3.1024_6.peg or 754093.3.1025_7.peg or 754093.3.4027_7.peg or 754093.3.4028_6.peg or 754093.3.814_6.peg or 754093.3.815_7.peg | -
(S)-2-Aceto-2-hydroxybutanoate isomerase | (S)-2-Aceto-2-hydroxybutanoate <=> (R)-3-Hydroxy-3-methyl-2-oxopentanoate | cytosol | 1.1.1.86, 5.4.99.3 | SD1617_RS04540 | -
(R)-2,3-Dihydroxy-3-methylpentanoate:NADP+ oxidoreductase | (R)-2,3-Dihydroxy-3-methylpentanoate + Nicotinamide adenine dinucleotide phosphate <=> (R)-3-Hydroxy-3-methyl-2-oxopentanoate + proton + Nicotinamide adenine dinucleotide phosphate - reduced | cytosol | 1.1.1.86 | SD1617_RS04540 | -
ketol-acid reductoisomerase (2-Acetolactate) | (S)-2-Aceto-2-hydroxybutanoate + proton + Nicotinamide adenine dinucleotide phosphate - reduced <=> (R)-2,3-Dihydroxy-3-methylpentanoate + Nicotinamide adenine dinucleotide phosphate | cytosol | 1.1.1.86 | 754093.3.1030.peg | -
Dihydroxy-acid dehydratase (2,3-dihydroxy-3-methylpentanoate) | (R)-2,3-Dihydroxy-3-methylpentanoate => 3-methyl-2-oxopentanoate + Water | cytosol | 4.2.1.9 | 754093.3.1027.peg | -
pyruvatethiamin diphosphate acetaldehydetransferase | proton + Pyruvate + Thiamine diphosphate => Carbon dioxide + Hydroxy ethyl Thiamin diphosphate | cytosol | 2.2.1.6 | ((SD1617_RS17770 or SD1617_RS03580 or SD1617_RS04515) and (SD1617_RS17775 or SD1617_RS04510 or SD1617_RS03575)) or SD1617_RS17580 | -
2-Acetolactate pyruvate-lyase (carboxylating) | (S)-2-Acetolactate + Thiamine diphosphate <=> Hydroxy ethyl Thiamin diphosphate + Pyruvate | cytosol | 2.2.1.6 | 754093.3.1024_6.peg or 754093.3.1025_7.peg or 754093.3.4027_7.peg or 754093.3.4028_6.peg or 754093.3.814_6.peg or 754093.3.815_7.peg | -
Lipoamide synthase | S-Acetyldihydrolipoamide + Thiamine diphosphate => Hydroxy ethyl Thiamin diphosphate + lipoamide | cytosol | 1.2.4.1 | SD1617_RS17580 | -
3-isopropylmalate dehydrogenase (EC 1.1.1.85) | 3-Carboxy-2-hydroxy-4-methylpentanoate + Nicotinamide adenine dinucleotide <=> 3-Carboxy-4-methyl-2-oxopentanoate + proton + Nicotinamide adenine dinucleotide - reduced | cytosol | 1.1.1.85 | 754093.3.4038.peg | -
2-Oxo-4-methyl-3-carboxypentanoate decarboxylation | 3-Carboxy-4-methyl-2-oxopentanoate + proton => 4-methyl-2-oxopentanoate + Carbon dioxide | cytosol | 1.1.1.85 | - | -
3-isopropylmalate dehydratase | 3-Carboxy-2-hydroxy-4-methylpentanoate <=> 2-Isopropylmaleate + Water | cytosol | 4.2.1.33 | 754093.3.4039_15.peg or 754093.3.4040_16.peg | -
2-isopropylmalate hydratase | 2-Isopropylmaleate + Water <=> 3-Carboxy-3-hydroxy-4-methylpentanoate | cytosol | 4.2.1.33 | 754093.3.4039_15.peg or 754093.3.4040_16.peg | -
ketol-acid reductoisomerase (2,3-dihydroxy-3-methylbutanoate) | (R)-2,3-Dihydroxy-3-methylbutanoate + Nicotinamide adenine dinucleotide phosphate <=> (S)-2-Acetolactate + proton + Nicotinamide adenine dinucleotide phosphate - reduced | cytosol | 1.1.1.86 | 754093.3.1030.peg | -
(S)-2-Acetolactate isomerase | (S)-2-Acetolactate <=> 2-Oxo-3-hydroxyisovalerate | cytosol | 5.4.99.3, 1.1.1.86 | 754093.3.1030.peg | -
ketol-acid reductoisomerase (2,3-dihydroxy-3-methylbutanoate) | (R)-2,3-Dihydroxy-3-methylbutanoate + Nicotinamide adenine dinucleotide phosphate <=> 2-Oxo-3-hydroxyisovalerate + proton + Nicotinamide adenine dinucleotide phosphate - reduced | cytosol | 1.1.1.86 | 754093.3.1030.peg | -
2-Methylacetyl-CoA thiolase | 2-methylacetoacetyl-CoA(4-) + Coenzyme A => Acetyl-CoA + Propanoyl-CoA | cytosol | 2.3.1.16 | SD1617_RS04960 or SD1617_RS06765 | -